A KEGG organism pathway
Organism: Streptococcus anginosus C1051 (Prokaryotes > Bacteria > Bacilli > Streptococcus)
Genes are placed on KEGG's reference pathway by orthology. The organism may not use every step.

Interactions and regulation (reference wiring, genes placed by orthology)
Key: -> activation, -| inhibition, => induced expression, =| repressed expression, --- binding, -+- dissociation, ..> indirect effect, -/- lost interaction, ... state change.
SAIN_0540 [agrC] -> SAIN_0541 [agrA] (phosphorylation)
SAIN_0541 [agrA] => SAIN_0541 [agrA]; SAIN_0540 [agrC]
Oxygen -> ciaH
ciaH -> ciaR (phosphorylation)
ciaR =| comD; comE
comD -> comE (phosphorylation)
comE => comD; comE
comE -> comX1/comX2/comX3 (indirect effect)
SAIN_0539 [blpC] is linked to SAIN_0540 [agrC] via Blp
SAIN_0541 [agrA] => SAIN_0537 [blpA]; SAIN_0538 [blpB]; SAIN_0539 [blpC]
luxS is linked to R-THMF (relation type not given)

Genes
luxS (SAIN_0394): S-ribosylhomocysteinase [K07173; EC 4.4.1.21]
aroG (SAIN_1434): putative phospho-2-dehydro-3-deoxyheptonate aldolase [K01626; EC 2.5.1.54]
SAIN_0472: ABC-type transport system, periplasmic binding protein [K01999]
SAIN_0473: branched chain amino acid ABC transporter, permease protein [K01997]
SAIN_0474: putative ABC transporter membrane-spanning permease [K01998]
SAIN_0475: putative branched-chain amino acid transport protein [K01995]
SAIN_0476: branched-chain amino acid transport protein [K01996]
SAIN_0540: putative histidine kinase [K07706; EC 2.7.13.3]
SAIN_0541: putative response regulator [K07707]
comD (SAIN_1835): histidine kinase [K12294; EC 2.7.13.3]
comE (SAIN_1834): response regulator [K12295]
ciaH (SAIN_1023): putative sensor histidine kinase [K14982; EC 2.7.13.3]
ciaR (SAIN_1024): two-component response transcriptional regulator [K14983]
SAIN_0313: putative extracellular solute-binding protein [K15580]
aliA (SAIN_1456): oligopeptide-binding protein AliA [K15580]
amiA (SAIN_1457): oligopeptide-binding protein AmiA [K15580]
amiC (SAIN_1455): oligopeptide transport system permease protein AmiC [K15581]
amiD (SAIN_1454): oligopeptide transport system permease protein AmiD [K15582]
amiE (SAIN_1453): oligopeptide transport ATP-binding protein AmiE [K15583]
amiF (SAIN_1452): oligopeptide transport ATP-binding protein AmiF [K10823]
comX1 (SAIN_0015): competence-specific global transcription modulator [K12296]
comX2 (SAIN_1542): competence-specific global transcription modulator [K12296]
comX3 (SAIN_1671): competence-specific global transcription modulator [K12296]
SAIN_0539: hypothetical protein [K20343]
SAIN_0537: putative ABC-type bacteriocin transporter [K20344]
SAIN_0538: putative bacteriocin secretion accessory protein [K20345]
lacD (SAIN_0074): tagatose 1,6-diphosphate aldolase [K01635; EC 4.1.2.40]
lacD1 (SAIN_1275): tagatose 1,6-diphosphate aldolase [K01635; EC 4.1.2.40]
yidC (SAIN_1352): OxaA-like protein precursor [K03217]
SAIN_1649: hypothetical protein [K03217]
secG (SAIN_0862): putative preprotein translocase subunit SecG [K03075]
secY (SAIN_1679): preprotein translocase subunit [K03076]
yajC (SAIN_0206): preprotein translocase subunit YajC [K03210]
secA (SAIN_1435): preprotein translocase, SecA subunit [K03070; EC 7.4.2.8]
ftsY (SAIN_0686): cell division protein [K03110]
ffh (SAIN_0944): signal recognition particle protein [K03106; EC 3.6.5.4]

Name of this pathway: Quorum sensing - Streptococcus anginosus C1051
KEGG pathway sang02024
Class: Cellular Processes > Cellular community - prokaryotes
